Glycerolipid metabolism in an organism or community that the file does not name
Subsystem of KG1 (YunliEricHsieh/IMIC), a genome-scale metabolic model of an organism or community that the file does not name. It holds 5 reactions and 14 genes.
The model file names no subsystems; reactions are grouped by the subsystem or pathway that their identifiers have in BiGG, VMH, KEGG or MetaCyc, so a group may be only a fragment of its pathway.

- NAD + Glycerol <=> NADH + H+ + Glycerone in the cytosol. glycerol:NAD+ 2-oxidoreductase (EC 1.1.1.6), encoded by gene-HLX43_04300 and gene-HLX43_04385.
- ATP + Glycerone => ADP + H+ + Glycerone-phosphate in the cytosol. ATP:glycerone phosphotransferase (EC 2.7.1.29), encoded by gene-HLX43_11835 or gene-HLX43_11840.
- ATP + Glycerol => ADP + H+ + Glycerol-3-phosphate in the cytosol. ATP:glycerol 3-phosphotransferase (EC 2.7.1.30), encoded by gene-HLX43_06805.
- NAD + Glycerol <=> NADH + H+ + D-Glyceraldehyde in the cytosol. Glycerol:NAD+ oxidoreductase (EC 1.1.1.-, 1.1.1.21, 1.1.1.72, 1.1.1.1), encoded by gene-HLX43_12780 and gene-HLX43_07295 and gene-HLX43_05930 and gene-HLX43_11015 and gene-HLX43_15850 and gene-HLX43_10895 and gene-HLX43_13840.
- H2O + NAD + D-Glyceraldehyde => NADH + 2 H+ + Glycerate in the cytosol. D-Glyceraldehyde:NAD+ oxidoreductase (EC 1.2.1.3), encoded by gene-HLX43_00435 and gene-HLX43_05895.